One subsystem of 1316254.3 (emmamglass/Bacterial_Pathogens_GENRE_Database), a genome-scale metabolic model of Veillonella parvula HSIVP1: 4 reactions and 4 genes.
The model file names no subsystems; reactions are grouped by the subsystem or pathway that their identifiers have in BiGG, VMH, KEGG or MetaCyc, so a group may be only a fragment of its pathway.
Gene identifiers with a prefix, such as vpr:Vpar_1382, appear to be sequence matches in KEGG and can belong to other species.

reaction | equation | compartment | EC | gene rule | PMID
3-aminopropanal:NAD+ oxidoreductase | 3-Aminopropanal + H2O + NAD <-> beta-Alanine + NADH + 2 H+ | cytosol | 1.2.1.-, 1.2.1.19, 1.2.1.3 | vpr:Vpar_1382 | -
Pantoate:Beta-Alanine Ligase (Amp-Forming) | Pantoate + ATP + beta-Alanine -> PPi + AMP + 2 H+ + PAN | cytosol | 6.3.2.1 | vpr:Vpar_0932 | -
L-Aspartate 1-Carboxy-Lyase (Beta-Alanine-Forming) | L-Aspartate + H+ -> beta-Alanine + CO2 | cytosol | 4.1.1.11, 4.1.1.15 | vpr:Vpar_0931 | -
Propanoyl-Coa:(Acceptor) 2,3-Oxidoreductase | Acrylyl-CoA + FADH2 -> FAD + Propionyl-CoA | cytosol | 1.3.99.3 | dalk:DSCA_58830 | -

Subsystem: beta-Alanine metabolism